Gut microbiome atlas model msp_0110: Folate biosynthesis
Organism: Bilophila wadsworthia (metagenomic species pangenome msp_0110)
13 reactions.
The model file names no subsystems; reactions are grouped by the subsystem or pathway that their identifiers have in BiGG, VMH, KEGG or MetaCyc, so a group may be only a fragment of its pathway.

1. GTP 7,8-8,9-dihydrolase (rxn00302), EC 3.5.4.16
   H2O + GTP -> Formamidopyrimidine nucleoside triphosphate  (cytosol)

2. Formamidopyrimidine nucleoside triphosphate 7,8-8,9-dihydrolase (rxn03419), EC 3.5.4.16
   H2O + Formamidopyrimidine nucleoside triphosphate <-> Formate + H+ + 2,5-Diaminopyrimidine nucleoside triphosphate  (cytosol)

3. GTP 7,8-8,9-dihydrolase (rxn03421), EC 3.5.4.16, 6.-.-.-
   2,5-Diaminopyrimidine nucleoside triphosphate <-> 2,5-Diamino-6-(5'-triphosphoryl-3',4'-trihydroxy-2'-oxopentyl)- amino-4-oxopyrimidine  (cytosol)

4. 2-Amino-4-hydroxy-6-(erythro-1,2,3-trihydroxypropyl) (rxn03174), EC 3.5.4.16
   2,5-Diamino-6-(5'-triphosphoryl-3',4'-trihydroxy-2'-oxopentyl)- amino-4-oxopyrimidine -> H2O + 7,8-Dihydroneopterin 3'-triphosphate  (cytosol)

5. 2-Amino-4-hydroxy-6-(erythro-1,2,3-trihydroxypropyl) (rxn02986), EC 4.2.3.12
   7,8-Dihydroneopterin 3'-triphosphate <-> H+ + Triphosphate + 6-Pyruvoyltetrahydropterin  (cytosol)

6. 2-Amino-4-hydroxy-6-(erythro-1,2,3-trihydroxypropyl) (rxn03167), EC 3.1.3.1
   3 H2O + 7,8-Dihydroneopterin 3'-triphosphate -> 3 Phosphate + 3 H+ + Dihydroneopterin  (cytosol)

7. 2-Amino-4-hydroxy-6-(D-erythro-1,2,3-trihydroxypropyl)-7,8- (rxn02504), EC 4.1.2.25
   Dihydroneopterin <-> Glycolaldehyde + 6-hydroxymethyl dihydropterin  (cytosol)

8. 2-Amino-4-hydroxy-6-hydroxymethyl-7,8-dihydropteridine:4- (rxn02200), EC 2.5.1.15
   ABEE + 6-hydroxymethyl dihydropterin -> H2O + Dihydropteroate  (cytosol)

9. 7,8-dihydropteroate:L-glutamate ligase (ADP-forming) (rxn01603), EC 6.3.2.12, 6.3.2.17
   ATP + L-Glutamate + Dihydropteroate -> ADP + Phosphate + H+ + Dihydrofolate  (cytosol)

10. ATP:2-amino-4-hydroxy-6-hydroxymethyl-7,8-dihydropteridine (rxn02503), EC 2.7.6.3
   ATP + 6-hydroxymethyl dihydropterin -> AMP + 2-Amino-4-hydroxy-6-hydroxymethyl-7-8-dihydropteridinediphosphate  (cytosol)

11. 2-Amino-4-hydroxy-6-hydroxymethyl-7,8-dihydropteridine- (rxn02201), EC 2.5.1.15
   ABEE + 2-Amino-4-hydroxy-6-hydroxymethyl-7-8-dihydropteridinediphosphate -> PPi + Dihydropteroate  (cytosol)

12. Tetrahydrofolate:L-glutamate gamma-ligase (ADP-forming) (rxn00689), EC 6.3.2.17
   ATP + L-Glutamate + Tetrahydrofolate -> ADP + Phosphate + H+ + THF-L-glutamate  (cytosol)

13. 4-amino-4-deoxychorismate pyruvate-lyase (rxn03841), EC 4.1.3.38
   ADC -> Pyruvate + H+ + ABEE  (cytosol)